Valine, leucine and isoleucine degradation in Streptococcus suis ST3
Subsystem of Path2Models BMID000000140480, a genome-scale metabolic model of Streptococcus suis ST3. It holds 15 reactions and 9 genes.
The model assigns no subsystems; reactions are grouped by the KEGG pathway of their KEGG reaction, so a group may be only a fragment of its pathway. Arrows are two-way because the pipeline did not curate directions.

- H2O + L-isoleucine zwitterion + dioxygen ⇌ NH4(+) + hydrogen peroxide + (S)-3-methyl-2-oxovalerate in the intracellular. L-Isoleucine:oxygen oxidoreductase (deaminating) (EC 1.4.3.2), encoded by SSUST3_0905.
- 2-oxoglutarate + L-isoleucine zwitterion ⇌ (S)-3-methyl-2-oxovalerate + L-glutamate in the intracellular. L-Isoleucine:2-oxoglutarate aminotransferase (EC 2.6.1.42, 2.6.1.67), encoded by SSUST3_0905 or MetaCyc_GHXD_932_MONOMER.
- 2 H(+) + (S)-3-methyl-2-oxovalerate + Thiamine diphosphate ⇌ CO(2) + 2-Methyl-1-hydroxybutyl-TPP in the intracellular. R07603 (EC 1.2.4.4), encoded by SSUST3_1688.
- H(+) + [Dihydrolipoyllysine-residue (2-methylpropanoyl)transferase] S-(2-methylbutanoyl)dihydrolipoyllysine + Thiamine diphosphate ⇌ 2-Methyl-1-hydroxybutyl-TPP + Enzyme N6-(lipoyl)lysine in the intracellular. R07604 (EC 1.2.4.4), encoded by SSUST3_1688.
- H(+) + NADH(2-) + Enzyme N6-(lipoyl)lysine ⇌ dihydrolipoylprotein + NAD(+) in the intracellular. enzyme N6-(dihydrolipoyl)lysine:NAD+ oxidoreductase (EC 1.8.1.4), encoded by SSUST3_1688 or SSUST3_1689 or SSUST3_1690 or SSUST3_1691.
- dihydrolipoylprotein + 2-methylbutanoyl-CoA ⇌ CoA + [Dihydrolipoyllysine-residue (2-methylpropanoyl)transferase] S-(2-methylbutanoyl)dihydrolipoyllysine in the intracellular. (S)-2-methylbutanoyl-CoA:enzyme N6-(dihydrolipoyl)lysine S-(2-methylbutanoyl)transferase (EC 2.3.1.168), encoded by SSUST3_1688.
- H(+) + NADH(2-) + NH4(+) + 4-methyl-2-oxopentanoate ⇌ L-leucine zwitterion + H2O + NAD(+) in the intracellular. L-leucine:NAD+ oxidoreductase (deaminating) (EC 1.4.1.9), encoded by SSUST3_0905.
- 4-methyl-2-oxopentanoate + L-glutamate ⇌ L-leucine zwitterion + 2-oxoglutarate in the intracellular. L-Leucine:2-oxoglutarate aminotransferase (EC 2.6.1.42, 2.6.1.6, 2.6.1.67), encoded by SSUST3_0905 or MetaCyc_GHXD_932_MONOMER.
- 3-methyl-2-oxobutanoate + L-glutamate ⇌ L-valine zwitterion + 2-oxoglutarate in the intracellular. L-Valine:2-oxoglutarate aminotransferase (EC 2.6.1.42, 2.6.1.6), encoded by SSUST3_0905 or SSUST3_0357 or MetaCyc_GHXD_932_MONOMER.
- 2-oxoglutarate + (S)-3-aminoisobutyric acid zwitterion ⇌ L-glutamate + (S)-methylmalonate semialdehyde in the intracellular. L-3-amino-isobutanoate:2-oxoglutarate aminotransferase (EC 2.6.1.22), no gene assigned.
- 3-hydroxy-2-isobutyrate + NAD(+) ⇌ H(+) + NADH(2-) + (S)-methylmalonate semialdehyde in the intracellular. 3-Hydroxy-2-methylpropanoate:NAD+ oxidoreductase (EC 1.1.1.31, 1.1.1.35), no gene assigned.
- H(+) + NADH(2-) + NH4(+) + 3-methyl-2-oxobutanoate ⇌ L-valine zwitterion + H2O + NAD(+) in the intracellular. L-Valine:NAD+ oxidoreductase(deaminating) (EC 1.4.1.23, 1.4.1.9), encoded by SSUST3_0357 or SSUST3_0905.
- CoA + acetoacetyl-CoA(4-) ⇌ 2 acetyl-CoA(4-) in the intracellular. Acetyl-CoA:acetyl-CoA C-acetyltransferase (EC 2.3.1.16, 2.3.1.9), encoded by SSUST3_1486.
- H(+) + CoA + (3S)-3-hydroxy-3-methylglutaryl-CoA(5-) ⇌ acetoacetyl-CoA(4-) + H2O + acetyl-CoA(4-) in the intracellular. acetyl-CoA:acetoacetyl-CoA C-acetyltransferase (thioester-hydrolysing, carboxymethyl-forming) (EC 2.3.3.10, 4.1.3.5), encoded by SSUST3_1487.
- acetoacetate + acetyl-CoA(4-) ⇌ (3S)-3-hydroxy-3-methylglutaryl-CoA(5-) in the intracellular. (S)-3-hydroxy-3-methylglutaryl-CoA acetoacetate-lyase (acetyl-CoA-forming) (EC 4.1.3.4), no gene assigned.